Transport, Vacuolar in Arcobacter nitrofigilis DSM 7299
Subsystem of KBase model GCF_000092245.1, a genome-scale metabolic model of Arcobacter nitrofigilis DSM 7299. It holds 3 reactions and 4 genes.
The model file names no subsystems; reactions are grouped by the subsystem or pathway that their identifiers have in BiGG, VMH, KEGG or MetaCyc, so a group may be only a fragment of its pathway.

- H2O [cytosol] → H2O [extracellular space]. H2Ot5, no gene assigned.
- L-Glutamate [extracellular space] + H+ [extracellular space] ⇌ L-Glutamate [cytosol] + H+ [cytosol]. GLUt2, encoded by ARNIT_RS09905.
- L-Lysine [cytosol] + H+ [extracellular space] ⇌ L-Lysine [extracellular space] + H+ [cytosol]. L-lysine transport out via proton antiport reversible, encoded by ARNIT_RS01315 and ARNIT_RS13570 and ARNIT_RS00475.

Genes: ARNIT_RS09905, ARNIT_RS01315, ARNIT_RS13570, ARNIT_RS00475